Aminobenzoate degradation in Acinetobacter pittii D499
Subsystem of AGORA2 Acinetobacter pittii D499, a genome-scale metabolic model of Acinetobacter pittii D499, version 2.01. It holds 7 reactions and 15 genes.

reaction | equation | compartment | EC | gene rule | PMID
4 Hydroxybenzaldehyde NADP oxidoreductase | 4-Hydroxybenzaldehyde (iJN746) + H2O + NADP+ -> 4-hydroxybenzoate + 2 H+ + NADPH | cytosol | - | WP_002121544.1 | -
4 hydroxybenzoate carboxy lyase phenol forming | 4-hydroxybenzoate + H+ <-> CO2 + Phenol | cytosol | - | KOO_RS0100910 or WP_002119172.1 | -
Aryl dialkyl phosphate hydrolase | Aryl dialkyl phosphate + H2O <-> Dialkyl phosphate + H+ + Phenol | cytosol | - | KOO_RS0112420 or WP_002114370.1 | -
4-Nitrophenyl phosphate phosphohydrolase | 4-nitrophenyl phosphate(2-) + H2O -> H+ + phosphate + 4-Hydroxynitrobenzene, p-Nitrophenol | cytosol | 3.1.3.1, 3.1.3.2, 3.1.3.41 | KOO_RS0117470 or WP_002115536.1_A or WP_002115536.1_B or WP_001047021.1 or KOO_RS0109840 or WP_002114895.1 | -
ATP:anthranilate N-adenylyltransferase | anthranilate + ATP <-> N-Adenylylanthranilate + Diphosphate | cytosol | - | KOO_RS0111745 | -
Digallate acylhydrolase | Digallate + H2O <-> 2 Gallate + H+ | cytosol | - | WP_019767736.1 or WP_019767714.1 | -
Mandelonitrile benzaldehyde-lyase | Benzaldehyde cyanohydrin <-> Benzaldehyde + hydrogen cyanide | cytosol | - | WP_002114688.1 | -